One subsystem of AGORA 1.03 Bacillus altitudinis 41KF2b, a genome-scale metabolic model of Bacillus altitudinis 41KF2b: 11 reactions and 13 genes.

- N6-(1,2-Dicarboxyethyl)-AMP <=> AMP + Fumarate in the cytosol. adenylsuccinate lyase (EC 4.3.2.2), encoded by g.239788.CDS.3410 or g.239788.CDS.3410.
- (S)-2-[5-Amino-1-(5-phospho-D-ribosyl)imidazole-4-carboxamido]succinate <=> 5-Amino-1-(5-Phospho-D-ribosyl)imidazole-4-carboxamide + Fumarate in the cytosol. adenylosuccinate lyase (EC 4.3.2.2), encoded by g.239788.CDS.3410 or g.239788.CDS.3410.
- 10-Formyltetrahydrofolate + 5-Amino-1-(5-Phospho-D-ribosyl)imidazole-4-carboxamide <=> 5-Formamido-1-(5-phospho-D-ribosyl)imidazole-4-carboxamide + 5,6,7,8-Tetrahydrofolate in the cytosol. Phosphoribosylaminoimidazolecarboxamide Formyltransferase (EC 2.1.2.3), encoded by g.239788.CDS.3642 and g.239788.CDS.3642.
- H2O + IMP <=> 5-Formamido-1-(5-phospho-D-ribosyl)imidazole-4-carboxamide in the cytosol. IMP Cyclohydrolase (EC 2.1.2.3, 3.5.4.10), encoded by g.239788.CDS.3642 and g.239788.CDS.3642.
- L-glutamine + H2O + 5-Phospho-alpha-D-ribose 1-diphosphate => L-glutamate(1-) + Diphosphate + 5-Phospho-beta-D-ribosylamine in the cytosol. Glutamine Phosphoribosyldiphosphate Amidotransferase (EC 2.4.2.14), encoded by g.239788.CDS.3095 or g.239788.CDS.2225.
- ATP + Glycine + 5-Phospho-beta-D-ribosylamine => ADP + N1-(5-Phospho-D-ribosyl)glycinamide + H+ + phosphate in the cytosol. phosphoribosylglycinamide synthetase, encoded by g.239788.CDS.3609.
- 10-Formyltetrahydrofolate + N1-(5-Phospho-D-ribosyl)glycinamide => N2-Formyl-N1-(5-phospho-D-ribosyl)glycinamide + H+ + 5,6,7,8-Tetrahydrofolate in the cytosol. phosphoribosylglycinamide formyltransferase, irreversible, encoded by g.239788.CDS.3837 or g.239788.CDS.3837.
- ATP + N2-Formyl-N1-(5-phospho-D-ribosyl)glycinamide + L-glutamine + H2O => ADP + 2-(Formamido)-N1-(5-phospho-D-ribosyl)acetamidine + L-glutamate(1-) + H+ + phosphate in the cytosol. Phosphoribosylformylglycinamidine Synthase (EC 6.3.5.3), encoded by g.239788.CDS.3036 and g.239788.CDS.3143 and g.239788.CDS.3146.
- ATP + 2-(Formamido)-N1-(5-phospho-D-ribosyl)acetamidine => ADP + 5-amino-1-(5-phospho-D-ribosyl)imidazole + 2 H+ + phosphate in the cytosol. phosphoribosylaminoimidazole synthase (EC 6.3.3.1), encoded by g.239788.CDS.2948 or g.239788.CDS.2948.
- 5-amino-1-(5-phospho-D-ribosyl)imidazole + ATP + Bicarbonate => 5-amino-1-(5-phospho-D-ribosyl)imidazole-4-carboxylate + ADP + H+ + phosphate in the cytosol. Phosphoribosylaminoimidazole carboxylase, encoded by g.239788.CDS.3578 and g.239788.CDS.3617.
- 5-amino-1-(5-phospho-D-ribosyl)imidazole-4-carboxylate + L-aspartate(1-) + ATP => (S)-2-[5-Amino-1-(5-phospho-D-ribosyl)imidazole-4-carboxamido]succinate + ADP + H+ + phosphate in the cytosol. phosphoribosylaminoimidazolesuccinocarboxamide synthase (EC 6.3.2.6), encoded by g.239788.CDS.3779 or g.239788.CDS.2948.

Subsystem: Purine synthesis